One subsystem of AGORA2 Bacteroides uniformis CL03T12C37, a genome-scale metabolic model of Bacteroides uniformis CL03T12C37, version 2.01: 12 reactions and 12 genes.

- S-Adenosyl-L-methionine + zymosterol ⇌ S-Adenosyl-L-homocysteine + Fecosterol + H+ in the cytosol. S-Adenosyl-L-methionine:zymosterol C-methyltransferase, encoded by HMPREF1073_RS01400 or QWU49_RS18800.
- S-Adenosyl-L-methionine + Cycloartenol ⇌ 24-Methylenecycloartanol + S-Adenosyl-L-homocysteine + H+ in the cytosol. S-Adenosyl-L-methionine: Cycloartenol Methyltransferase, encoded by HMPREF1073_RS01400 or QWU49_RS18800.
- 16-Methoxy-2,3-dihydro-3-hydroxytabersonine + S-Adenosyl-L-methionine ⇌ S-Adenosyl-L-homocysteine + Deacetoxyvindoline + H+ in the cytosol. S-adenosyl-L-methionine:16-methoxy-2,3-dihydro-3-hydroxytabersonine N-methyltransferase, encoded by HMPREF1073_RS05750 or panB.
- 4-Methylumbelliferyl acetate + H2O ⇌ Acetate + H+ + Hymecromone in the cytosol. 4-Methylumbelliferyl-acetate acylhydrolase, encoded by HMPREF1073_RS11495.
- NAD+ + (R)-Mandelate ⇌ Benzoylformate + H+ + NADH in the cytosol. (R)-mandelate:NAD+ 2-oxidoreductase, encoded by HMPREF1073_RS13485 or WP_005834698.1.
- H2O + NAD+ + (R)-(+)-Citronellal ⇌ Citronellate + 2 H+ + NADH in the cytosol. (R)-(+)-Citronellal:NAD+ Oxidoreductase, encoded by HMPREF1073_RS13485 or WP_005834698.1.
- H2O + NAD+ + (S)-3,7-Dimethyloct-6-enal ⇌ Citronellate + 2 H+ + NADH in the cytosol. (S)-(-)-Citronellal:NAD+ Oxidoreductase, encoded by WP_005834698.1 or HMPREF1073_RS13485.
- NADP+ + Thiomorpholine 3-carboxylate ⇌ 3,4-Dehydrothiomorpholine-3-carboxylate + H+ + NADPH in the cytosol. thiomorpholine-3-carboxylate:NADP+ 5,6-oxidoreductase, encoded by WP_005837425.1.
- NAD+ + Thiomorpholine 3-carboxylate ⇌ 3,4-Dehydrothiomorpholine-3-carboxylate + H+ + NADH in the cytosol. thiomorpholine-3-carboxylate:NAD+ 5,6-oxidoreductase, encoded by WP_005837425.1.
- Gibberellin 3 + UDPglucose ⇌ Gibberellin 2-O-beta-D-glucoside + H+ + UDP in the cytosol. UDPglucose:gibberellin 2-O-beta-D-glucosyltransferase, encoded by HMPREF1073_RS01595 or HMPREF1073_RS11945.
- Violaxanthin ⇌ Neoxanthin in the cytosol. violaxanthin-neoxanthin isomerase (epoxide-opening), encoded by HMPREF1073_RS05130 or HMPREF1073_RS12250.
- 9-cis-Neoxanthin ⇌ 9-cis-Violaxanthin in the cytosol. violaxanthin-neoxanthin isomerase (epoxide-opening), encoded by HMPREF1073_RS12250 or HMPREF1073_RS05130.

Subsystem: Flavonoid, isoflavonoid, and polyphenol metabolism